One subsystem of 585529.3 (emmamglass/ProbioticsAndWomensHealth), a genome-scale metabolic model of Corynebacterium genitalium ATCC 33030: 12 reactions and 14 genes.
The model file names no subsystems; reactions are grouped by the subsystem or pathway that their identifiers have in BiGG, VMH, KEGG or MetaCyc, so a group may be only a fragment of its pathway.
Gene identifiers with a prefix, such as cgv:CGLAU_04410, appear to be sequence matches in KEGG and can belong to other species.

1. Fumarate Hydratase, EC 4.2.1.2
   L-Malate ⇌ H2O + Fumarate  (cytosol)
   Genes: cgv:CGLAU_04410 or ccv:CCV52592_0433

2. Complex_II, EC 1.3.5.1
   Q + Succinate ⇌ QH2 + Fumarate  (cytosol)
   Genes: caba:SBC2_75270 or csan:E3227_02930 or fpra:CG447_11730 or cii:CIMIT_01205 or csan:E3227_02920

3. 2-oxoacid dehydrogenase family protein, EC 2.3.1.61
   Succinyl-CoA + Dihydrolipoamide-E ⇌ S-Succinyldihydrolipoamide-E + CoA  (cytosol)
   Genes: csan:E3227_07385

4. 2-oxoglutarate dehydrogenase E1 component, putative / oxoglutarate decarboxylase, putative / alpha-ketoglutaric dehydrogenase, putative, EC 1.2.4.2
   Enzyme N6-(lipoyl)lysine + 3-Carboxy-1-hydroxypropyl-ThPP ⇌ S-Succinyldihydrolipoamide-E + TPP  (cytosol)
   Genes: cgl:NCgl1084

5. 2-Oxoglutarate Dehydrogenase E1 Component, Putative / Oxoglutarate Decarboxylase, Putative / Alpha-Ketoglutaric Dehydrogenase, Putative, EC 1.2.4.2
   TPP + 2-Oxoglutarate + H+ → 3-Carboxy-1-hydroxypropyl-ThPP + CO2  (cytosol)
   Genes: cgl:NCgl1084

6. Malate Dehydrogenase (Nad), EC 1.1.1.299, 1.1.1.37
   NAD + L-Malate ⇌ NADH + Oxaloacetate + H+  (cytosol)
   Genes: cgv:CGLAU_09775

7. Citrate Synthase, EC 2.3.3.1, 2.3.3.16, 2.3.3.3
   Oxaloacetate + H2O + Acetyl-CoA → CoA + H+ + Citrate  (cytosol)
   Genes: cii:CIMIT_03310

8. Aconitate Hydratase, EC 4.2.1.3, 4.2.1.4
   Citrate ⇌ H2O + cis-Aconitate  (cytosol)
   Genes: csan:E3227_09220

9. Aconitate Hydratase, Cytoplasmic, Putative / Citrate Hydro-Lyase/Aconitase, Putative, EC 4.2.1.3
   cis-Aconitate + H2O ⇌ Isocitrate  (cytosol)
   Genes: csan:E3227_09220

10. Isocitrate:Nadp+ Oxidoreductase, EC 1.1.1.42
   NADP + Isocitrate ⇌ NADPH + H+ + Oxalosuccinate  (cytosol)
   Genes: cgv:CGLAU_02480

11. IDH (ambiguous), EC 1.1.1.42, 4.1.1.-
   Oxalosuccinate + H+ → CO2 + 2-Oxoglutarate  (cytosol)
   Genes: cgv:CGLAU_02480

12. Pyruvic Carboxylase, EC 6.4.1.1
   ATP + Pyruvate + H2CO3 → ADP + Phosphate + Oxaloacetate + H+  (cytosol)
   Genes: cuv:CUREI_02235

Genes: csan:E3227_09220, cgv:CGLAU_02480, cgl:NCgl1084, cii:CIMIT_03310, cgv:CGLAU_04410, ccv:CCV52592_0433, caba:SBC2_75270, csan:E3227_02930, fpra:CG447_11730, cii:CIMIT_01205, csan:E3227_02920, csan:E3227_07385, cgv:CGLAU_09775, cuv:CUREI_02235

Subsystem: Citrate cycle (TCA cycle)